Model Exported from COBRA Toolbox (jensenlab/BacterAI): Glycine, serine and threonine metabolism
Organism: an organism or community that the file does not name
14 reactions and 16 genes.
The model file names no subsystems; reactions are grouped by the subsystem or pathway that their identifiers have in BiGG, VMH, KEGG or MetaCyc, so a group may be only a fragment of its pathway.

- ATP + L-Aspartate → ADP + 4-Phospho-L-aspartate in the cytosol. ATP:L-aspartate 4-phosphotransferase (EC 2.7.2.4), encoded by SSA_1943.
- NADPH + H+ + 4-Phospho-L-aspartate → NADP + Phosphate + L-Aspartate4-semialdehyde in the cytosol. L-Aspartate-4-semialdehyde:NADP+ oxidoreductase (phosphorylating) (EC 1.2.1.11), encoded by SSA_1194.
- NADPH + H+ + L-Aspartate4-semialdehyde → NADP + L-Homoserine in the cytosol. L-Homoserine:NADP+ oxidoreductase (EC 1.1.1.3), encoded by SSA_1043.
- ATP + L-Homoserine → ADP + H+ + O-Phospho-L-homoserine in the cytosol. ATP:L-homoserine O-phosphotransferase (EC 2.7.1.39), encoded by SSA_1044.
- H2O + O-Phospho-L-homoserine → Phosphate + L-Threonine in the cytosol. O-Phospho-L-homoserine phospho-lyase (adding water) (EC 4.2.3.1), encoded by SSA_0095.
- L-Threonine → Ammonium + 2-Oxobutyrate in the cytosol. L-threonine ammonia-lyase (EC 4.3.1.19), encoded by SSA_1967.
- NAD + 3-Phosphoglycerate ⇌ NADH + H+ + 3-Phosphonooxypyruvate in the cytosol. 3-Phospho-D-glycerate:NAD+ 2-oxidoreductase (EC 1.1.1.95), encoded by SSA_1713.
- L-Glutamate + 3-Phosphonooxypyruvate ⇌ 2-Oxoglutarate + phosphoserine in the cytosol. 3-Phosphoserine:2-oxoglutarate aminotransferase (EC 2.6.1.52), encoded by SSA_1715.
- H2O + phosphoserine → Phosphate + L-Serine in the cytosol. L-O-Phosphoserine phosphohydrolase (EC 3.1.3.3), encoded by SSA_0882.
- L-Serine + Tetrahydrofolate ⇌ H2O + Glycine + 5-10-Methylenetetrahydrofolate in the cytosol. 5,10-Methylenetetrahydrofolate:glycine hydroxymethyltransferase (EC 2.1.2.1), encoded by SSA_1155.
- L-Serine + Tetrahydropteroyltri-L-glutamate ⇌ H2O + Glycine + 5,10-Methylenetetrahydrofolate-polyglutamate in the cytosol. 5,10-Methylenetetrahydrofolate:glycine hydroxymethyltransferase (EC 2.1.2.1), encoded by SSA_1155.
- L-Serine + Indoleglycerol phosphate → H2O + L-Tryptophan + Glyceraldehyde3-phosphate in the cytosol. L-Serine hydro-lyase (adding indoleglycerol-phosphate) (EC 4.2.1.20), encoded by (SSA_0631 or SSA_0637) and SSA_0638.
- L-Serine + CDP-diacylglycerol → CMP + 2 H+ + Phosphatidylserine in the cytosol. CDPdiacylglycerol:L-serine 3-O-phosphatidyltransferase (EC 2.7.8.8), encoded by SSA_1013.
- L-Serine → Ammonium + Pyruvate in the cytosol. L-serine ammonia-lyase (EC 4.3.1.17), encoded by SSA_2361 and SSA_2362.